A KEGG organism pathway
Organism: Sphingobium xenophagum (Prokaryotes > Bacteria > Alphaproteobacteria > Sphingobium) (part 8 of 8)
Derived from the reference map by orthology, which does not show that the pathway is active here.

## Further reactions
  CDP-diacylglycerol <=> Phosphatidylglycerophosphate. CDP-diacylglycerol + sn-Glycerol 3-phosphate <=> CMP + Phosphatidylglycerophosphate (R01801, EC 2.7.8.5). Catalysed by CDP-diacylglycerol---glycerol-3-phosphate 3-phosphatidyltransferase: pgsA (CJD35_00860).
  Cardiolipin <=> Phosphatidylglycerol. 2 Phosphatidylglycerol <=> Cardiolipin + Glycerol (R07390, EC 2.7.8.-). Catalysed by cardiolipin synthase A/B: CJD35_08090.
  D-Glucose 6-phosphate <=> D-Glucose. ATP + D-Glucose <=> ADP + D-Glucose 6-phosphate (R00299, EC 2.7.1.2). Catalysed by glucokinase: glk.
  D-Glucose 6-phosphate <=> D-Fructose 6-phosphate (R00771, EC 5.3.1.9). Catalysed by glucose-6-phosphate isomerase: CJD35_12935.
  D-Ornithine <=> 5-Amino-2-oxopentanoic acid. D-Ornithine + 2-Oxo acid <=> 5-Amino-2-oxopentanoic acid + D-Amino acid (R02459, EC 2.6.1.21). Catalysed by D-alanine transaminase: CJD35_07335.
  Glutathione <=> Cys-Gly. Glutathione + H2O <=> Cys-Gly + L-Glutamate (R00494, EC 3.4.19.13). Catalysed by gamma-glutamyltranspeptidase / glutathione hydrolase: ggt (CJD35_04650).
  Cys-Gly <=> Glycine + L-Cysteine. Cys-Gly + H2O <=> L-Cysteine + Glycine (R00899, EC 3.4.11.1, 3.4.11.2). Catalysed by leucyl aminopeptidase: CJD35_00175, CJD35_09495; aminopeptidase N: CJD35_05880.
  Glutathione <=> (5-L-Glutamyl)-L-amino acid. Glutathione + L-Amino acid <=> Cys-Gly + (5-L-Glutamyl)-L-amino acid (R01262, EC 2.3.2.2). Catalysed by gamma-glutamyltranspeptidase / glutathione hydrolase: ggt.
  Glutathione <=> R-S-Glutathione. RX + Glutathione <=> Halide + R-S-Glutathione (R03522, EC 2.5.1.18). Catalysed by glutathione S-transferase: CJD35_00270, CJD35_00410, CJD35_01065, CJD35_02130, CJD35_03525, CJD35_03645, CJD35_07050, CJD35_09515, CJD35_13230, CJD35_15805, CJD35_17600, CJD35_17605.
  R-S-Glutathione <=> R-S-Cysteinylglycine. R-S-Glutathione + H2O <=> R-S-Cysteinylglycine + L-Glutamate (R03916, EC 2.3.2.2). Catalysed by gamma-glutamyltranspeptidase / glutathione hydrolase: ggt.
  R-S-Cysteinylglycine <=> S-Substituted L-cysteine. R-S-Cysteinylglycine + H2O <=> S-Substituted L-cysteine + Glycine (R04951, EC 3.4.11.1, 3.4.11.2). Catalysed by leucyl aminopeptidase: CJD35_00175, CJD35_09495; aminopeptidase N: CJD35_05880.
  Glutathione disulfide <=> Glutathione. 2 Glutathione + NADP+ <=> Glutathione disulfide + NADPH + H+ (R00115, EC 1.8.1.7). Catalysed by glutathione reductase (NADPH): gor (CJD35_12940).
  Glutathione disulfide <=> Glutathione. Hydrogen peroxide + 2 Glutathione <=> Glutathione disulfide + 2 H2O (R00274, EC 1.11.1.9). Catalysed by glutathione peroxidase: CJD35_00975.
  Glutathione disulfide <=> Glutathione. 2 Glutathione + ROOH <=> Glutathione disulfide + H2O + ROH (R12578, EC 1.11.1.27). Catalysed by glutaredoxin/glutathione-dependent peroxiredoxin: CJD35_13080.
  Nitroalkane <=> Nitrite. Ethylnitronate + Oxygen + Reduced FMN <=> Acetaldehyde + Nitrite + FMN + H2O (R00025, EC 1.13.12.16). Catalysed by nitronate monooxygenase: CJD35_00820.
  (R)-Malate <=> Pyruvate. (R)-Malate + NAD+ <=> Pyruvate + CO2 + NADH + H+ (R00215, EC 1.1.1.83). Catalysed by tartrate dehydrogenase/decarboxylase / D-malate dehydrogenase: CJD35_16585.
  4-Carboxy-4-hydroxy-2-oxoadipate <=> Oxaloacetate. 4-Carboxy-4-hydroxy-2-oxoadipate <=> Oxaloacetate + Pyruvate (R00350, EC 4.1.3.17). Catalysed by 4-hydroxy-4-methyl-2-oxoglutarate aldolase: ligK.
  4-Hydroxy-2-oxoglutarate <=> Glyoxylate. 4-Hydroxy-2-oxoglutarate <=> Pyruvate + Glyoxylate (R00470, EC 4.1.3.42). Catalysed by 2-dehydro-3-deoxyphosphogluconate aldolase / (4S)-4-hydroxy-2-oxoglutarate aldolase: CJD35_00500.
  L-Asparagine <=> L-Aspartate. L-Asparagine + H2O <=> L-Aspartate + Ammonia (R00485, EC 3.5.1.1). Catalysed by L-asparaginase: CJD35_10180.
  L-Asparagine <=> L-Aspartate. ATP + L-Aspartate + L-Glutamine + H2O <=> AMP + Diphosphate + L-Asparagine + L-Glutamate (R00578, EC 6.3.5.4). Catalysed by asparagine synthase (glutamine-hydrolysing): CJD35_11750.
  ITP <=> IMP. ITP + H2O <=> IMP + Diphosphate (R00720, EC 3.6.1.66). Catalysed by XTP/dITP diphosphohydrolase: rdgB; nucleoside triphosphate diphosphatase: CJD35_13205.
  ITP <=> IDP. ATP + IDP <=> ADP + ITP (R00722, EC 2.7.4.6). Catalysed by nucleoside-diphosphate kinase: CJD35_09505.
  Ethanol <=> Acetaldehyde. Ethanol + NAD+ <=> Acetaldehyde + NADH + H+ (R00754, EC 1.1.1.1). Catalysed by S-(hydroxymethyl)glutathione dehydrogenase / alcohol dehydrogenase: CJD35_01340, CJD35_12525, CJD35_18215, CJD35_21330.
  ADP-ribose <=> D-Ribose 5-phosphate. ADP-ribose + H2O <=> AMP + D-Ribose 5-phosphate (R01054, EC 3.6.1.13, 3.6.1.-). Catalysed by ADP-ribose diphosphatase: CJD35_09100.
  Butanal <=> Butanoyl-CoA. Butanal + CoA + NAD+ <=> Butanoyl-CoA + NADH + H+ (R01172, EC 1.2.1.10, 1.2.1.87). Catalysed by acetaldehyde/propanal dehydrogenase: CJD35_06510.
  Acyl-[acyl-carrier protein] <=> trans-2,3-Dehydroacyl-[acyl-carrier protein]. Acyl-[acyl-carrier protein] + NADP+ <=> trans-2,3-Dehydroacyl-[acyl-carrier protein] + NADPH + H+ (R01404, EC 1.3.1.10). Catalysed by enoyl-[acyl-carrier protein] reductase I: CJD35_07185.
  D-Xylonolactone <=> D-Xylonate. D-Xylonolactone + H2O <=> D-Xylonate (R02427, EC 3.1.1.110). Catalysed by xylono-1,5-lactonase: CJD35_07435.
  D-Xylonate <=> 2-Dehydro-3-deoxy-D-xylonate. D-Xylonate <=> 2-Dehydro-3-deoxy-D-xylonate + H2O (R02429, EC 4.2.1.82). Catalysed by xylonate dehydratase: CJD35_01685.
  Cob(I)alamin <=> Cobamide coenzyme. ATP + Cob(I)alamin <=> Triphosphate + Cobamide coenzyme (R01492, EC 2.5.1.17). Catalysed by cob(I)alamin adenosyltransferase: CJD35_02265.
  Deoxycytidine <=> dCMP. dCMP + H2O <=> Deoxycytidine + Orthophosphate (R01664, EC 3.1.3.5). Catalysed by 5'/3'-nucleotidase: CJD35_00145.
  Pyridoxal <=> Pyridoxamine. Pyridoxamine + H2O + Oxygen <=> Pyridoxal + Ammonia + Hydrogen peroxide (R01710, EC 1.4.3.5). Catalysed by pyridoxamine 5'-phosphate oxidase: pdxH.
  Pyridoxal <=> Pyridoxine. Pyridoxine + Oxygen <=> Pyridoxal + Hydrogen peroxide (R01711, EC 1.4.3.5). Catalysed by pyridoxamine 5'-phosphate oxidase: pdxH.
  (R)-S-Lactoylglutathione <=> (R)-Lactate. (R)-S-Lactoylglutathione + H2O <=> Glutathione + (R)-Lactate (R01736, EC 3.1.2.6). Catalysed by hydroxyacylglutathione hydrolase: CJD35_03455, gloB (CJD35_04935).
  O-Acetyl-L-homoserine <=> L-Homoserine. Acetyl-CoA + L-Homoserine <=> CoA + O-Acetyl-L-homoserine (R01776, EC 2.3.1.31). Catalysed by homoserine O-acetyltransferase/O-succinyltransferase: CJD35_04280.
  Quinate <=> 3-Dehydroquinate. Quinate + PQQ <=> PQQH2 + 3-Dehydroquinate (R01873, EC 1.1.5.8). Catalysed by quinate dehydrogenase (quinone): CJD35_06445.
  Imidazole-4-acetaldehyde <=> Imidazole-4-acetate. Imidazole-4-acetaldehyde + NAD+ + H2O <=> Imidazole-4-acetate + NADH + H+ (R04065, EC 1.2.1.3). Catalysed by aldehyde dehydrogenase (NAD+): CJD35_08030, CJD35_15955, CJD35_16570, CJD35_17570, CJD35_17595.
  Nicotinamide-beta-riboside <=> Nicotinamide D-ribonucleotide. Nicotinamide D-ribonucleotide + H2O <=> Nicotinamide-beta-riboside + Orthophosphate (R02323, EC 3.1.3.5). Catalysed by 5'/3'-nucleotidase: CJD35_00145.
  Nicotinamide D-ribonucleotide <=> NAD+. NAD+ + H2O <=> AMP + Nicotinamide D-ribonucleotide (R00103, EC 3.6.1.22, 3.6.1.9). Catalysed by NAD+ diphosphatase: CJD35_04825; nucleoside triphosphate diphosphatase: CJD35_13205.
  Nicotinamide D-ribonucleotide <=> NAD+. ATP + Nicotinamide D-ribonucleotide <=> Diphosphate + NAD+ (R00137, EC 2.7.7.18). Catalysed by nicotinate-nucleotide adenylyltransferase: CJD35_06130.
  Nicotinamide D-ribonucleotide <=> Nicotinate D-ribonucleotide. Nicotinamide D-ribonucleotide + H2O <=> Nicotinate D-ribonucleotide + Ammonia (R02322, EC 3.5.1.42). Catalysed by nicotinamide-nucleotide amidase: CJD35_14130.
  Deoxycytidine <=> Deoxyuridine. Deoxycytidine + H2O <=> Deoxyuridine + Ammonia (R02485, EC 3.5.4.5). Catalysed by cytidine deaminase: CJD35_11935.
  Deoxyuridine <=> dUMP. ATP + Deoxyuridine <=> ADP + dUMP (R02099, EC 2.7.1.21). Catalysed by thymidine kinase: CJD35_01235.
  Deoxyuridine <=> dUMP. dUMP + H2O <=> Deoxyuridine + Orthophosphate (R02102, EC 3.1.3.5). Catalysed by 5'/3'-nucleotidase: CJD35_00145.
  (R)-Lactaldehyde <=> Methylglyoxal. (R)-Lactaldehyde + NAD+ <=> Methylglyoxal + NADH + H+ (R02527, EC 1.1.1.79). Catalysed by glyoxylate/hydroxypyruvate reductase: CJD35_16485.
  (R)-S-Lactoylglutathione <=> Methylglyoxal. (R)-S-Lactoylglutathione <=> Glutathione + Methylglyoxal (R02530, EC 4.4.1.5). Catalysed by lactoylglutathione lyase: CJD35_04940, gloA (CJD35_06440), CJD35_18170, CJD35_21285.
  beta-D-Fructose 6-phosphate <=> alpha-D-Glucose 6-phosphate. alpha-D-Glucose 6-phosphate <=> beta-D-Fructose 6-phosphate (R02740, EC 5.3.1.9). Catalysed by glucose-6-phosphate isomerase: CJD35_12935.
  3-Oxoacyl-[acyl-carrier protein] <=> (3R)-3-Hydroxyacyl-[acyl-carrier protein]. (3R)-3-Hydroxyacyl-[acyl-carrier protein] + NADP+ <=> 3-Oxoacyl-[acyl-carrier protein] + NADPH + H+ (R02767, EC 1.1.1.100). Catalysed by 3-oxoacyl-[acyl-carrier protein] reductase: CJD35_15535, CJD35_15690, CJD35_20595.
  (3R)-3-Hydroxyacyl-[acyl-carrier protein] <=> trans-2,3-Dehydroacyl-[acyl-carrier protein]. (3R)-3-Hydroxyacyl-[acyl-carrier protein] <=> trans-2,3-Dehydroacyl-[acyl-carrier protein] + H2O (R10208, EC 4.2.1.59). Catalysed by 3-hydroxyacyl-[acyl-carrier-protein] dehydratase: fabZ.
  UDP-N-acetylmuramoyl-L-alanine <=> UDP-N-acetylmuramoyl-L-alanyl-D-glutamate. ATP + UDP-N-acetylmuramoyl-L-alanine + D-Glutamate <=> ADP + Orthophosphate + UDP-N-acetylmuramoyl-L-alanyl-D-glutamate (R02783, EC 6.3.2.9). Catalysed by UDP-N-acetylmuramoylalanine--D-glutamate ligase: murD (CJD35_10435).
  UDP-N-acetylmuramoyl-L-alanyl-gamma-D-glutamyl-L-lysine <=> UDPMurNAc(oyl-L-Ala-D-gamma-Glu-L-Lys-D-Ala-D-Ala). ATP + UDP-N-acetylmuramoyl-L-alanyl-gamma-D-glutamyl-L-lysine + D-Alanyl-D-alanine <=> ADP + Orthophosphate + UDPMurNAc(oyl-L-Ala-D-gamma-Glu-L-Lys-D-Ala-D-Ala) (R04573, EC 6.3.2.10). Catalysed by UDP-N-acetylmuramoyl-tripeptide--D-alanyl-D-alanine ligase: CJD35_10425.
  UDPMurNAc(oyl-L-Ala-D-gamma-Glu-L-Lys-D-Ala-D-Ala) <=> MurAc(oyl-L-Ala-D-gamma-Glu-L-Lys-D-Ala-D-Ala)-diphospho-undecaprenol. UDPMurNAc(oyl-L-Ala-D-gamma-Glu-L-Lys-D-Ala-D-Ala) + di-trans,poly-cis-Undecaprenyl phosphate <=> UMP + MurAc(oyl-L-Ala-D-gamma-Glu-L-Lys-D-Ala-D-Ala)-diphospho-undecaprenol (R05629, EC 2.7.8.13). Catalysed by phospho-N-acetylmuramoyl-pentapeptide-transferase: CJD35_10430.
  MurAc(oyl-L-Ala-D-gamma-Glu-L-Lys-D-Ala-D-Ala)-diphospho-undecaprenol <=> Undecaprenyl-diphospho-N-acetylmuramoyl-(N-acetylglucosamine)-L-alanyl-gamma-D-glutamyl-L-lysyl-D-alanyl-D-alanine. MurAc(oyl-L-Ala-D-gamma-Glu-L-Lys-D-Ala-D-Ala)-diphospho-undecaprenol + UDP-N-acetyl-alpha-D-glucosamine <=> Undecaprenyl-diphospho-N-acetylmuramoyl-(N-acetylglucosamine)-L-alanyl-gamma-D-glutamyl-L-lysyl-D-alanyl-D-alanine + UDP (R05662, EC 2.4.1.227). Catalysed by UDP-N-acetylglucosamine--N-acetylmuramyl-(pentapeptide) pyrophosphoryl-undecaprenol N-acetylglucosamine transferase: murG.
  XTP <=> Xanthosine 5'-phosphate. XTP + H2O <=> Xanthosine 5'-phosphate + Diphosphate (R02720, EC 3.6.1.66). Catalysed by XTP/dITP diphosphohydrolase: rdgB.
  Pantetheine <=> Pantetheine 4'-phosphate. ATP + Pantetheine <=> ADP + Pantetheine 4'-phosphate (R02971, EC 2.7.1.33). Catalysed by type III pantothenate kinase: CJD35_14370.
  UDP-N-acetylmuramoyl-L-alanine <=> UDP-N-acetylmuramate. ATP + UDP-N-acetylmuramate + L-Alanine <=> ADP + Orthophosphate + UDP-N-acetylmuramoyl-L-alanine (R03193, EC 6.3.2.8). Catalysed by UDP-N-acetylmuramate--alanine ligase: CJD35_10450.
  4-Trimethylammoniobutanal <=> 4-Trimethylammoniobutanoate. 4-Trimethylammoniobutanal + NAD+ + H2O <=> 4-Trimethylammoniobutanoate + NADH + H+ (R03283, EC 1.2.1.3). Catalysed by aldehyde dehydrogenase (NAD+): CJD35_08030, CJD35_15955, CJD35_16570, CJD35_17570, CJD35_17595.
  2-Carboxy-2,5-dihydro-5-oxofuran-2-acetate <=> 2-Oxo-2,3-dihydrofuran-5-acetate. 2-Carboxy-2,5-dihydro-5-oxofuran-2-acetate <=> 2-Oxo-2,3-dihydrofuran-5-acetate + CO2 (R03470, EC 4.1.1.44). Catalysed by 4-carboxymuconolactone decarboxylase: CJD35_14965, CJD35_15340.
  3'-AMP <=> Adenosine. 3'-AMP + H2O <=> Adenosine + Orthophosphate (R01562, EC 3.1.3.6). Catalysed by 5'/3'-nucleotidase: CJD35_00145.
  3'-UMP <=> Uridine. 3'-UMP + H2O <=> Uridine + Orthophosphate (R01877, EC 3.1.3.6). Catalysed by 5'/3'-nucleotidase: CJD35_00145.
  Carbamate <=> Carbamoyl phosphate. ATP + Carbamate <=> ADP + Carbamoyl phosphate (R01395, EC 6.3.5.5). Catalysed by carbamoyl-phosphate synthase large subunit: CJD35_14855; carbamoyl-phosphate synthase small subunit: CJD35_14865.
  D-Allose 6-phosphate <=> D-Allulose 6-phosphate (R09030, EC 5.3.1.6). Catalysed by ribose 5-phosphate isomerase B: rpiB.
  L-Selenocysteine <=> L-Alanine + Hydrogen selenide. L-Selenocysteine + Reduced acceptor <=> Hydrogen selenide + L-Alanine + Acceptor (R03599, EC 4.4.1.16). Catalysed by cysteine desulfurase / selenocysteine lyase: CJD35_06070.
  Phylloquinone <=> Phylloquinol. Phylloquinone + NADH + H+ <=> Phylloquinol + NAD+ (R03816, EC 1.6.5.2). Catalysed by NAD(P)H dehydrogenase (quinone): CJD35_06470; NAD(P)H dehydrogenase (quinone): wrbA; NAD(P)H dehydrogenase (quinone): CJD35_06455, CJD35_16295.
  Glutaminyl-tRNA <=> L-Glutamyl-tRNA(Gln). Glutaminyl-tRNA + L-Glutamate + Orthophosphate + ADP <=> L-Glutamyl-tRNA(Gln) + L-Glutamine + ATP + H2O (R03905, EC 6.3.5.7). Catalysed by aspartyl-tRNA(Asn)/glutamyl-tRNA(Gln) amidotransferase subunit A: CJD35_14690; aspartyl-tRNA(Asn)/glutamyl-tRNA(Gln) amidotransferase subunit B: CJD35_14680; aspartyl-tRNA(Asn)/glutamyl-tRNA(Gln) amidotransferase subunit C: CJD35_14695.
  3'-CMP <=> Cytidine. 3'-CMP + H2O <=> Cytidine + Orthophosphate (R02370, EC 3.1.3.6). Catalysed by 5'/3'-nucleotidase: CJD35_00145.
  3-Hydroxyisovaleryl-CoA <=> 3-Methylcrotonyl-CoA. 3-Hydroxyisovaleryl-CoA <=> 3-Methylcrotonyl-CoA + H2O (R04137, EC 4.2.1.17). Catalysed by enoyl-CoA hydratase: CJD35_10885; 3-hydroxyacyl-CoA dehydrogenase / enoyl-CoA hydratase / 3-hydroxybutyryl-CoA epimerase: CJD35_10855, CJD35_15550.
  (2S,3S)-3-Hydroxy-2-methylbutanoyl-CoA <=> 2-Methylacetoacetyl-CoA. (2S,3S)-3-Hydroxy-2-methylbutanoyl-CoA + NAD+ <=> 2-Methylacetoacetyl-CoA + NADH + H+ (R04203, EC 1.1.1.35). Catalysed by 3-hydroxyacyl-CoA dehydrogenase / enoyl-CoA hydratase / 3-hydroxybutyryl-CoA epimerase: CJD35_10855, CJD35_15550.
  (2S,3S)-3-Hydroxy-2-methylbutanoyl-CoA <=> 2-Methylbut-2-enoyl-CoA. (2S,3S)-3-Hydroxy-2-methylbutanoyl-CoA <=> 2-Methylbut-2-enoyl-CoA + H2O (R04204, EC 4.2.1.17). Catalysed by enoyl-CoA hydratase: CJD35_10885; 3-hydroxyacyl-CoA dehydrogenase / enoyl-CoA hydratase / 3-hydroxybutyryl-CoA epimerase: CJD35_10855, CJD35_15550.
  2-Methylbut-2-enoyl-CoA <=> (S)-2-Methylbutanoyl-CoA. (S)-2-Methylbutanoyl-CoA + Acceptor <=> 2-Methylbut-2-enoyl-CoA + Reduced acceptor (R03172, EC 1.3.8.7). Catalysed by acyl-CoA dehydrogenase: CJD35_06855, CJD35_15600, CJD35_15725.
  2-Hydroxy-2-hydropyrone-4,6-dicarboxylate <=> 2-Pyrone-4,6-dicarboxylate. 2-Hydroxy-2-hydropyrone-4,6-dicarboxylate + NAD+ <=> 2-Pyrone-4,6-dicarboxylate + NADH + H+ (R04278, EC 1.1.1.312). Catalysed by 2-hydroxy-4-carboxymuconate semialdehyde hemiacetal dehydrogenase: CJD35_16830, CJD35_19590.
  2-Pyrone-4,6-dicarboxylate <=> (1E)-4-Oxobut-1-ene-1,2,4-tricarboxylate. 2-Pyrone-4,6-dicarboxylate + H2O <=> (1E)-4-Oxobut-1-ene-1,2,4-tricarboxylate (R04277, EC 3.1.1.57). Catalysed by 2-pyrone-4,6-dicarboxylate lactonase: CJD35_16790, CJD35_19540.
  (1E)-4-Oxobut-1-ene-1,2,4-tricarboxylate <=> (1E,3E)-4-Hydroxybuta-1,3-diene-1,2,4-tricarboxylate (R07839, EC 5.3.2.8). Catalysed by 4-oxalomesaconate tautomerase: CJD35_16795, CJD35_19545.
  2-Hydroxy-2-hydropyrone-4,6-dicarboxylate <=> 2-Pyrone-4,6-dicarboxylate. 2-Hydroxy-2-hydropyrone-4,6-dicarboxylate + NADP+ <=> 2-Pyrone-4,6-dicarboxylate + NADPH + H+ (R04279, EC 1.1.1.312). Catalysed by 2-hydroxy-4-carboxymuconate semialdehyde hemiacetal dehydrogenase: CJD35_16830, CJD35_19590.
  4-Hydroxyphenylethanol <=> 4-Hydroxyphenylacetaldehyde. 4-Hydroxyphenylethanol + NAD+ <=> 4-Hydroxyphenylacetaldehyde + NADH + H+ (R04304, EC 1.1.1.90). Catalysed by aryl-alcohol dehydrogenase: CJD35_17590.
  4-Carboxy-4-hydroxy-2-oxoadipate <=> (1E)-4-Oxobut-1-ene-1,2,4-tricarboxylate. 4-Carboxy-4-hydroxy-2-oxoadipate <=> (1E)-4-Oxobut-1-ene-1,2,4-tricarboxylate + H2O (R04478, EC 4.2.1.83). Catalysed by 4-oxalmesaconate hydratase: CJD35_16815, CJD35_19565.
  Phenylpropanoate <=> cis-3-(Carboxy-ethyl)-3,5-cyclo-hexadiene-1,2-diol. Phenylpropanoate + Oxygen + NADH + H+ <=> cis-3-(Carboxy-ethyl)-3,5-cyclo-hexadiene-1,2-diol + NAD+ (R06782, EC 1.14.12.19). Catalysed by 3-phenylpropionate/trans-cinnamate dioxygenase ferredoxin reductase component: CJD35_11180, CJD35_19660.
  5-Hydroxyindoleacetaldehyde <=> 5-Hydroxyindoleacetate. 5-Hydroxyindoleacetaldehyde + NAD+ + H2O <=> 5-Hydroxyindoleacetate + H+ + NADH (R04903, EC 1.2.1.3). Catalysed by aldehyde dehydrogenase (NAD+): CJD35_08030, CJD35_15955, CJD35_16570, CJD35_17570, CJD35_17595.
  L-Selenocystathionine <=> Selenohomocysteine. L-Selenocystathionine + H2O <=> Selenohomocysteine + Ammonia + Pyruvate (R04941, EC 4.4.1.13). Catalysed by cysteine-S-conjugate beta-lyase: metC.
  Selenohomocysteine <=> L-Selenomethionine. Selenohomocysteine + 5-Methyltetrahydropteroyltri-L-glutamate <=> L-Selenomethionine + Tetrahydropteroyltri-L-glutamate (R09365, EC 2.1.1.13, 2.1.1.14). Catalysed by 5-methyltetrahydrofolate--homocysteine methyltransferase: CJD35_09405, metH; 5-methyltetrahydropteroyltriglutamate--homocysteine methyltransferase: CJD35_17065.
  L-Selenomethionine <=> Methaneselenol. L-Selenomethionine + H2O <=> Methaneselenol + Ammonia + 2-Oxobutanoate (R04770, EC 4.4.1.11). Catalysed by methionine-gamma-lyase: CJD35_05985.
  L-Selenomethionine <=> Selenomethionyl-tRNA(Met). ATP + L-Selenomethionine + tRNA(Met) <=> AMP + Diphosphate + Selenomethionyl-tRNA(Met) (R04773, EC 6.1.1.10). Catalysed by methionyl-tRNA synthetase: CJD35_13180.
  Guanosine 3'-phosphate <=> Guanosine. Guanosine 3'-phosphate + H2O <=> Guanosine + Orthophosphate (R02148, EC 3.1.3.6). Catalysed by 5'/3'-nucleotidase: CJD35_00145.
  Ethanol <=> Acetaldehyde. Ethanol + 2 Ferricytochrome c <=> 2 Ferrocytochrome c + Acetaldehyde + 2 H+ (R05198, EC 1.1.2.8). Catalysed by alcohol dehydrogenase (cytochrome c): CJD35_06150, CJD35_12410.
  trans-3-Chloroacrylic acid <=> trans-3-Chloroallyl aldehyde. trans-3-Chloroallyl aldehyde + H2O <=> trans-3-Chloroacrylic acid + 2 H+ (R05237, EC 1.2.1.3). Catalysed by aldehyde dehydrogenase (NAD+): CJD35_08030, CJD35_15955, CJD35_16570, CJD35_17570, CJD35_17595.
  trans-3-Chloroallyl aldehyde <=> trans-3-Chloro-2-propene-1-ol. trans-3-Chloro-2-propene-1-ol + NAD+ <=> trans-3-Chloroallyl aldehyde + NADH + H+ (R05233, EC 1.1.1.1). Catalysed by S-(hydroxymethyl)glutathione dehydrogenase / alcohol dehydrogenase: CJD35_01340, CJD35_12525, CJD35_18215, CJD35_21330.
  cis-3-Chloroacrylic acid <=> cis-3-Chloroallyl aldehyde. cis-3-Chloroallyl aldehyde + H2O <=> cis-3-Chloroacrylic acid + 2 H+ (R05238, EC 1.2.1.3). Catalysed by aldehyde dehydrogenase (NAD+): CJD35_08030, CJD35_15955, CJD35_16570, CJD35_17570, CJD35_17595.
  cis-3-Chloroallyl aldehyde <=> cis-3-Chloro-2-propene-1-ol. cis-3-Chloro-2-propene-1-ol + NAD+ <=> cis-3-Chloroallyl aldehyde + NADH + H+ (R05234, EC 1.1.1.1). Catalysed by S-(hydroxymethyl)glutathione dehydrogenase / alcohol dehydrogenase: CJD35_01340, CJD35_12525, CJD35_18215, CJD35_21330.
  Chloroacetic acid <=> Chloroacetaldehyde. Chloroacetaldehyde + NAD+ + H2O <=> Chloroacetic acid + NADH + H+ (R05286, EC 1.2.1.3). Catalysed by aldehyde dehydrogenase (NAD+): CJD35_08030, CJD35_15955, CJD35_16570, CJD35_17570, CJD35_17595.
  Chloroacetaldehyde <=> 2-Chloroethanol. 2-Chloroethanol + 2 Ferricytochrome c <=> Chloroacetaldehyde + 2 Ferrocytochrome c + 2 H+ (R05285, EC 1.1.2.8). Catalysed by alcohol dehydrogenase (cytochrome c): CJD35_06150, CJD35_12410.
  Chloroacetic acid <=> Glycolate. Chloroacetic acid + H2O <=> Glycolate + Hydrochloric acid (R05287, EC 3.8.1.2). Catalysed by 2-haloacid dehalogenase: CJD35_16490.
  cis-2-Chloro-4-carboxymethylenebut-2-en-1,4-olide <=> 2-Chloromaleylacetate. cis-2-Chloro-4-carboxymethylenebut-2-en-1,4-olide + H2O <=> 2-Chloromaleylacetate (R05511, EC 3.1.1.45). Catalysed by carboxymethylenebutenolidase: CJD35_05845.
  4-Chlorocatechol <=> 5-Chloro-2-hydroxymuconic semialdehyde. 4-Chlorocatechol + Oxygen <=> 5-Chloro-2-hydroxymuconic semialdehyde (R05406, EC 1.13.11.2). Catalysed by catechol 2,3-dioxygenase: CJD35_06520.
  L-Allothreonine <=> Glycine. L-Allothreonine <=> Glycine + Acetaldehyde (R06171, EC 4.1.2.48). Catalysed by threonine aldolase: CJD35_03670.
  (R,R)-Tartaric acid <=> 2-Hydroxy-3-oxosuccinate. (R,R)-Tartaric acid + NAD+ <=> 2-Hydroxy-3-oxosuccinate + NADH + H+ (R06180, EC 1.1.1.93). Catalysed by tartrate dehydrogenase/decarboxylase / D-malate dehydrogenase: CJD35_16585.
  4-Fluoromuconolactone <=> 2-Maleylacetate. 4-Fluoromuconolactone + H2O <=> 2-Maleylacetate + Hydrofluoric acid (R08121, EC 3.1.1.45). Catalysed by carboxymethylenebutenolidase: CJD35_05845.
  Linamarin <=> Acetone cyanohydrin. Linamarin + H2O <=> Acetone cyanohydrin + beta-D-Glucose (R10040, EC 3.2.1.21). Catalysed by beta-glucosidase: CJD35_07975.
  (S)-2-Aminobutanoate <=> 2-Oxobutanoate. (S)-2-Aminobutanoate + 2-Oxoglutarate <=> 2-Oxobutanoate + L-Glutamate (R10991, EC 2.6.1.42). Catalysed by branched-chain amino acid aminotransferase: CJD35_03665.
  (S)-2-Aminobutanoate <=> gamma-L-Glutamyl-L-2-aminobutyrate. ATP + L-Glutamate + (S)-2-Aminobutanoate <=> ADP + Orthophosphate + gamma-L-Glutamyl-L-2-aminobutyrate (R10993, EC 6.3.2.2). Catalysed by glutamate---cysteine ligase: CJD35_04880.
  gamma-L-Glutamyl-L-2-aminobutyrate <=> Ophthalmate. ATP + gamma-L-Glutamyl-L-2-aminobutyrate + Glycine <=> ADP + Orthophosphate + Ophthalmate (R10994, EC 6.3.2.3). Catalysed by glutathione synthase: CJD35_07775.
  Oxamate <=> Oxalate. Oxamate + H2O <=> Oxalate + Ammonia (R11617, EC 3.5.1.126). Catalysed by oxamate amidohydrolase: CJD35_17390.
  H. pylori KDO2-lipid IVA <=> Stearoyl-KDO2-lipid IVA. Octadecanoyl-[acyl-carrier protein] + H. pylori KDO2-lipid IVA <=> Stearoyl-KDO2-lipid IVA + Acyl-carrier protein (R12193, EC 2.3.1.-). Catalysed by Kdo2-lipid IVA lauroyltransferase/acyltransferase: CJD35_12345.
  Acyl-[acyl-carrier protein] <=> Acyl phosphate. Acyl-[acyl-carrier protein] + Orthophosphate <=> Acyl phosphate + Acyl-carrier protein (R12240, EC 2.3.1.274). Catalysed by phosphate acyltransferase: CJD35_03440.
  Daidzin <=> Daidzein. Daidzin + H2O <=> Daidzein + beta-D-Glucose (R13051, EC 3.2.1.21). Catalysed by beta-glucosidase: CJD35_07975.
  Acyl-[acyl-carrier protein] + Malonyl-[acyl-carrier protein] <=> 3-Oxoacyl-[acyl-carrier protein] + CO2 + Acyl-carrier protein (R02768, EC 2.3.1.179). Catalysed by 3-oxoacyl-[acyl-carrier-protein] synthase II: fabF.

## Other genes on the map
  ccoN (CJD35_13980): cytochrome c oxidase, cbb3-type subunit I [K00404; EC 7.1.1.9]
  ccoO (CJD35_13975): cytochrome c oxidase, cbb3-type subunit II [K00405]
  ccoP (CJD35_13965): cytochrome-c oxidase, cbb3-type subunit III [K00406]
  CJD35_13970: CcoQ/FixQ family Cbb3-type cytochrome c oxidase assembly chaperone [K00407]
  petA (CJD35_02985): ubiquinol-cytochrome c reductase iron-sulfur subunit [K00411; EC 7.1.1.8]
  CJD35_02980: cytochrome b [K00412]
  CJD35_02975: cytochrome c1 [K00413]
  CJD35_12145: F0F1 ATP synthase subunit A [K02108]
  CJD35_12155: ATPase [K02109]
  CJD35_12160: F0F1 ATP synthase subunit B [K02109]
  CJD35_12150: F0F1 ATP synthase subunit C [K02110]
  CJD35_09750: ATP synthase subunit alpha [K02111; EC 7.1.2.2, 7.2.2.1]
  atpD (CJD35_09740): ATP synthase subunit beta [K02112; EC 7.1.2.2, 7.2.2.1]
  CJD35_09755: F0F1 ATP synthase subunit delta [K02113]
  atpC (CJD35_09735): ATP synthase F1 subunit epsilon [K02114]
  CJD35_09745: F0F1 ATP synthase subunit gamma [K02115]
  CJD35_08290: cytochrome c oxidase assembly protein [K02258]
  ctaD (CJD35_08280): cytochrome c oxidase subunit I [K02274; EC 7.1.1.9]
  coxB (CJD35_08275): cytochrome c oxidase subunit II [K02275; EC 7.1.1.9]
  CJD35_08295: cytochrome c oxidase subunit 3 [K02276; EC 7.1.1.9]
  cyoC (CJD35_00770): cytochrome o ubiquinol oxidase subunit III [K02299]
  cyoD (CJD35_00775): cytochrome o ubiquinol oxidase subunit IV [K02300]
  CJD35_06475: hypothetical protein [K02639]
  CJD35_10415: penicillin-binding protein 2 [K03587; EC 3.4.16.4]
  CJD35_00690: monofunctional biosynthetic peptidoglycan transglycosylase [K03814; EC 2.4.99.28]
  CJD35_00875: penicillin-binding protein [K05366; EC 2.4.99.28, 3.4.16.4]
  CJD35_02340: penicillin-binding protein [K05366; EC 2.4.99.28, 3.4.16.4]
  CJD35_05820: penicillin-binding protein [K05366; EC 2.4.99.28, 3.4.16.4]
  mrdA (CJD35_12555): penicillin-binding protein 2 [K05515; EC 3.4.16.4]
  CJD35_13165: D-alanyl-D-alanine carboxypeptidase [K07258; EC 3.4.16.4]
  CJD35_07590: cytochrome c family protein [K08738]
  CJD35_12265: histidine kinase [K08738]
  CJD35_17760: cytochrome c family protein [K08738]
  CJD35_10620: epimerase [K28561; EC 1.-.-.-]

The pathway described above: Metabolic pathways - Sphingobium xenophagum
KEGG pathway shyd01100

## Modules complete in this genome
  Valine/isoleucine biosynthesis, pyruvate => valine / 2-oxobutanoate => isoleucine (M00019)
  Serine biosynthesis, glycerate-3P => serine (M00020)
  Cysteine biosynthesis, serine => cysteine (M00021)
  Shikimate pathway, phosphoenolpyruvate + erythrose-4P => chorismate (M00022)
  Tryptophan biosynthesis, chorismate => tryptophan (M00023)
  Histidine biosynthesis, PRPP => histidine (M00026)
  Ornithine biosynthesis, glutamate => ornithine (M00028)
  De novo purine biosynthesis, PRPP + glutamine => IMP (M00048)
  Adenine ribonucleotide biosynthesis, IMP => ADP,ATP (M00049)
  Guanine ribonucleotide biosynthesis, IMP => GDP,GTP (M00050)
  Pyrimidine ribonucleotide biosynthesis, UMP => UDP/UTP,CDP/CTP (M00052)
  Cytochrome c oxidase, cbb3-type (M00156)
  Ectoine biosynthesis, aspartate => ectoine (M00033)
  Deoxyribonucleotide biosynthesis, ADP/GDP/CDP/UDP => dATP/dGTP/dCTP/dUTP (M00053)
  beta-Oxidation, acyl-CoA synthesis (M00086)
  Succinate dehydrogenase, prokaryotes (M00149)
  Citrate cycle, first carbon oxidation, oxaloacetate => 2-oxoglutarate (M00010)
  Citrate cycle, second carbon oxidation, 2-oxoglutarate => oxaloacetate (M00011)
  Glyoxylate cycle (M00012)
  Glycolysis, core module involving three-carbon compounds (M00002)
  Gluconeogenesis, oxaloacetate => fructose-6P (M00003)
  PRPP biosynthesis, ribose-5P => PRPP (M00005)
  Glutathione biosynthesis, glutamate => glutathione (M00118)
  Pentose phosphate pathway, non-oxidative phase, fructose-6P => ribose-5P (M00007)
  Entner-Doudoroff pathway, glucose-6P => glyceraldehyde-3P + pyruvate (M00008)
  Citrate cycle (TCA cycle, Krebs cycle) (M00009)
  Proline biosynthesis, glutamate => proline (M00015)
  Lysine biosynthesis, succinyl-DAP pathway, aspartate => lysine (M00016)
  Threonine biosynthesis, aspartate => homoserine => threonine (M00018)
  Coenzyme A biosynthesis, pantothenate => CoA (M00120)
  Biotin biosynthesis, pimeloyl-ACP/CoA => biotin (M00123)
  Lycopene biosynthesis, geranylgeranyl-PP => lycopene (M00097)
  Propanoyl-CoA metabolism, propanoyl-CoA => succinyl-CoA (M00741)
  Cytochrome bc1 complex respiratory unit (M00151)
  Cytochrome c oxidase, prokaryotes (M00155)
  UDP-Glc biosynthesis, Glc => UDP-Glc (M00549)
  Glycine cleavage system (M00621)
  Assimilatory nitrate reduction, nitrate => ammonia (M00531)
  Isoleucine biosynthesis, threonine => 2-oxobutanoate => isoleucine (M00570)
  Catechol meta-cleavage, catechol => acetyl-CoA / 4-methylcatechol => propanoyl-CoA (M00569)
  F-type ATPase, prokaryotes and chloroplasts (M00157)
  Leucine biosynthesis, 2-oxoisovalerate => 2-oxoisocaproate (M00432)
  Fatty acid biosynthesis, initiation (M00082)
  Fatty acid biosynthesis, elongation (M00083)
  CAM (Crassulacean acid metabolism), dark (M00168)
  Pyruvate oxidation, pyruvate => acetyl-CoA (M00307)
  beta-Oxidation (M00087)
  Phosphatidylcholine (PC) biosynthesis, PE => PC (M00091)
  CAM (Crassulacean acid metabolism), light (M00169)
  Arginine biosynthesis, ornithine => arginine (M00844)
  dTDP-L-Rha biosynthesis, Glc-1P => dTDP-L-Rha (M00793)
  Lipoic acid biosynthesis, plants and bacteria, octanoyl-ACP => dihydrolipoyl-E2/H (M00881)
  Pyrimidine deoxyribonucleotide biosynthesis, UDP => dTTP (M00938)
  Guanine ribonucleotide degradation, GMP => Urate (M00959)
  UDP-GlcNAc biosynthesis, prokaryotes, Fru-6P => UDP-GlcNAc (M00909)
  Adenine ribonucleotide degradation, AMP => Urate (M00958)
  UDP-MurNAc biosynthesis, Fru-6P => UDP-MurNAc (M00995)
  UDP-GlcA/GalA biosynthesis, UDP-Glc => UDP-GlcA => UDP-GalA (M00999)
  UDP-ManNAcA biosynthesis, UDP-GlcNAc => UDP-ManNAcA (M01014)
  Zeaxanthin biosynthesis, lycopene => beta-carotene => zeaxanthin (M01045)
  Methylcitrate cycle (M00982)
  GDP-Man biosynthesis, Fru-6P => GDP-Man (M01000)

## Related pathways
  Glycolysis / Gluconeogenesis; Citrate cycle (TCA cycle); Pentose phosphate pathway; Pentose and glucuronate interconversions; Fructose and mannose metabolism; Galactose metabolism; Ascorbate and aldarate metabolism; Fatty acid biosynthesis; Fatty acid degradation; Mycolic acid biosynthesis; Steroid biosynthesis; Ubiquinone and other terpenoid-quinone biosynthesis; Oxidative phosphorylation; Arginine biosynthesis; Purine metabolism; Pyrimidine metabolism; Alanine, aspartate and glutamate metabolism; Glycine, serine and threonine metabolism; Monobactam biosynthesis; Cysteine and methionine metabolism; Valine, leucine and isoleucine degradation; Valine, leucine and isoleucine biosynthesis; Lysine biosynthesis; Lysine degradation; Arginine and proline metabolism; Carbapenem biosynthesis; Histidine metabolism; Tyrosine metabolism; Phenylalanine metabolism; Chlorocyclohexane and chlorobenzene degradation; Benzoate degradation; Fluorobenzoate degradation; Tryptophan metabolism; Phenylalanine, tyrosine and tryptophan biosynthesis; Novobiocin biosynthesis; beta-Alanine metabolism; Taurine and hypotaurine metabolism; Selenocompound metabolism; Cyanoamino acid metabolism; D-Amino acid metabolism; Glutathione metabolism; Starch and sucrose metabolism; Amino sugar and nucleotide sugar metabolism; Streptomycin biosynthesis; Polyketide sugar unit biosynthesis; Acarbose and validamycin biosynthesis; Lipopolysaccharide biosynthesis; O-Antigen nucleotide sugar biosynthesis; Exopolysaccharide biosynthesis; Peptidoglycan biosynthesis; Teichoic acid biosynthesis; Glycerolipid metabolism; Inositol phosphate metabolism; Glycerophospholipid metabolism; Arabinogalactan biosynthesis - Mycobacterium; Pyruvate metabolism; Dioxin degradation; Xylene degradation; Toluene degradation; Polycyclic aromatic hydrocarbon degradation; Chloroalkane and chloroalkene degradation; Naphthalene degradation; Aminobenzoate degradation; Glyoxylate and dicarboxylate metabolism; Nitrotoluene degradation; Propanoate metabolism; Styrene degradation; Butanoate metabolism; C5-Branched dibasic acid metabolism; One carbon pool by folate; Methane metabolism; Carbon fixation by Calvin cycle; Other carbon fixation pathways; Thiamine metabolism; Riboflavin metabolism; Vitamin B6 metabolism; Nicotinate and nicotinamide metabolism; Pantothenate and CoA biosynthesis; Biotin metabolism; Lipoic acid metabolism; Folate biosynthesis; Porphyrin metabolism; Terpenoid backbone biosynthesis; Limonene degradation; Carotenoid biosynthesis; Pinene, camphor and geraniol degradation; Nitrogen metabolism; Sulfur metabolism; Caprolactam degradation; Degradation of flavonoids; Steroid degradation; Biosynthesis of various alkaloids; Biosynthesis of various plant secondary metabolites; Biosynthesis of unsaturated fatty acids
